Organism: Escherichia coli
Category: Metabolic

Summary:
Phospholipids are membrane components in E. coli. The major phospholipids of E. coli are phosphatidylethanolamine, phosphatidylglycerol and cardiolipin. All phospholipids contain sn-glycerol-3-phosphate esterified with fatty acids at the sn-1 and sn-2 positions. The reaction starts from a glycerone phosphate (dihydroxyacetone phosphate) produced in glycolysis. The glycerone phosphate is transformed to a sn-glycerol 3-phosphate (glycerol 3 phosphate) by NADPH driven glycerol-3-phosphate dehydrogenase. Sn-glycerol 3-phosphate is transformed to a 1-acyl-sn-glycerol 3-phosphate(1-oleyl-2-lyso-phosphatidate , 1-palmitoylglycerol 3-phosphate , 1-stearoyl-sn-glycerol 3-phosphate). This can be achieve by a sn-glycerol-3-phosphate 1-0-acyltransferase that interacts either with a long-chain acyl-CoA or with an acyl-[acp]. The 1-acyl-sn-glycerol 3-phosphate is transformed into a 1,2-diacyl-sn-glycerol 3-phosphate through a 1-acylglycerol-3-phosphate O-acyltransferase. This compound is then converted into a CPD-diacylglycerol through a CTP (phosphatidate cytididyltransferase. CPD-diacylglycerol can be transformed either to a L-1-phosphatidylserine or a L-1-phosphatidylglycerol-phosphate through a phosphatidylserine synthase or a phosphatidylglycerophosphate synthase respectively. The L-1-phosphatidylserine transforms into L-1-phosphatidylethanolamine through a phosphatidylserine decarboxylase, o the other hand L-1-phosphatidylglycerol-phosphate gets transformed into a L-1-phosphatidyl-glycerol through a phosphatidylglycerophosphatase. These 2 products combines produce a cardiolipin and a ethanolamine. The L-1 phosphatidyl-glycerol can also interact with cardiolipin synthase resulting in a glycerol and a cardiolipin.

References:
PMID 26443744

Pathway: Phospholipid Biosynthesis CL(10:0/15:1(9Z)/18:1(9Z)/23:1(9Z)) (PW756701)